Nucleotide metabolism in Homo sapiens
Subsystem of blankName (saracardoso/Metabolic_Models), a genome-scale metabolic model of Homo sapiens. It holds 118 reactions and 159 genes.

- dUDP + H2O -> dUMP + H+ + Pi in the cytosol. MAR03965 (EC 3.6.1.23), encoded by DUT.
- ADP + dUDP <-> ATP + dUMP in the cytosol. MAR03968 (EC 2.7.4.9), encoded by DTYMK.
- ATP + H2O -> AMP + H+ + PPi in the mitochondria. MAR03966 (EC 3.6.1.19), encoded by ITPA.
- CDP + GDP <-> CMP + GTP in the cytosol. MAR03967 (EC 2.7.4.14), encoded by CMPK1.
- ADP + H2O -> AMP + H+ + Pi in the extracellular. MAR03999 (EC 3.6.1.5), encoded by ENTPD1 or ENTPD3 or ENTPD8. PMID 11278936. Closed in the default model.
- ADP + CDP <-> ATP + CMP in the cytosol. MAR04024 (EC 2.7.4.14, 2.7.4.25), encoded by CMPK1. PMID 10462544, 11912132, 132087, 7581800, 8867780.
- ADP + CDP <-> ATP + CMP in the mitochondria. MAR04026 (EC 2.7.4.14), encoded by CMPK2. PMID 10462544, 11912132, 132087, 7581800, 8867780.
- ATP + thymidine -> ADP + dTMP + H+ in the cytosol. MAR04054 (EC 2.7.1.21), encoded by TK1. PMID 1063125, 14519855, 3457791. Closed in the default model.
- H2O + UTP -> H+ + Pi + UDP in the extracellular. MAR04061 (EC 3.6.1.39, 3.6.1.5), encoded by ENTPD1 or ENTPD3 or ENTPD8. PMID 15652174, 16752921, 17095758.
- adenosine + ATP -> ADP + AMP + H+ in the mitochondria. MAR04083, encoded by ADK or DCK.
- GTP + H2O -> GDP + H+ + Pi in the extracellular. MAR04136 (EC 3.6.5.1, 3.6.5.2, 3.6.5.3, 3.6.5.4, 3.6.5.5, 3.6.5.6), encoded by ENTPD2 or DNM2 or DNM1L or EEF1A2 or DNM1 or ENTPD1 or EFL1 or EEF1A1 or GFM2 or EEF2 or ENTPD3 or GFM1 or CANT1 or TUFM or ENTPD5 or ENTPD8 or ENTPD4 or ENTPD6 or DNM3. PMID 15652174, 16752921, 17095758.
- ATP + cytidine -> ADP + CMP + H+ in the cytosol. MAR04180 (EC 2.7.1.48), encoded by UCK1 or UCK2 or UCKL1. PMID 132087, 64250.
- ATP + H+ + sulfate -> adenylyl sulfate + PPi in the cytosol. MAR04185 (EC 2.7.7.4), encoded by PAPSS1 or PAPSS2. PMID 10679223.
- adenylyl sulfate + ATP -> ADP + H+ + PAPS in the cytosol. MAR04186 (EC 2.7.1.25), encoded by PAPSS1 or PAPSS2. PMID 10679223, 11931637.
- H2O + IDP -> H+ + IMP + Pi in the extracellular. MAR04342 (EC 3.6.1.5, 3.6.1.6), encoded by ENTPD2 or ENTPD1 or ENTPD3 or CANT1 or ENTPD5 or ENTPD8 or ENTPD4 or ENTPD6. PMID 15652174, 16752921, 17095758. Closed in the default model.
- 5,6-Dihydrouracil + NAD+ -> H+ + NADH + uracil in the cytosol. MAR04344 (EC 1.3.1.1), no gene assigned. PMID 1260500. Closed in the default model.
- 2-deoxy-D-ribose-1-phosphate + uracil <-> deoxyuridine + Pi in the cytosol. MAR04680 (EC 2.4.2.3), encoded by UPP2 or UPP1. PMID 14038100, 14156740, 6198074, 7838140.
- ATP + deoxyuridine -> ADP + dUMP + H+ in the cytosol. MAR04641 (EC 2.7.1.21), encoded by TK1. PMID 1063125, 16630572, 3457791. Closed in the default model.
- ATP + thymidine -> ADP + dTMP + H+ in the mitochondria. MAR04483 (EC 2.7.1.21), encoded by TK2. PMID 1063125, 14519855, 3457791.
- dCDP + H2O -> dCMP + H+ + Pi in the cytosol. MAR04516 (EC 3.6.1.12), encoded by DCTPP1. PMID 6121703.
- dCMP + H2O -> dUMP + NH3 in the cytosol. MAR04507 (EC 3.5.4.12), encoded by DCTD. PMID 8448179.
- dCDP + dGDP <-> dCMP + dGTP in the cytosol. MAR08450 (EC 2.7.4.14), encoded by CMPK1.
- 2 dCDP <-> dCMP + dCTP in the cytosol. MAR08452 (EC 2.7.4.14), encoded by CMPK1.
- dADP + dCDP <-> dATP + dCMP in the cytosol. MAR08454 (EC 2.7.4.14), encoded by CMPK1.
- 0.3 dATP + 0.2 dCTP + 0.2 dGTP + 0.3 dTTP -> DNA + PPi in the cytosol. MAR07160 (EC 2.7.7.7), encoded by (POLE4 and POLE3) or (POLD1 and POLD3 and POLD2 and POLD4) or (POLA2 and POLA1) or (POLA2 and POLD1 and POLD3 and POLE2 and POLA1 and POLD2 and POLE4 and POLE3 and POLD4 and POLE) or REV3L or POLQ or POLB or POLI or RFC5 or TENT4A or POLK or POLM or POLN or MYBBP1A or POLG or POLL or POLH or POLG2.
- DNA + H2O -> 0.3 dAMP + 0.2 dCMP + 0.2 dGMP + 0.3 dTMP + H+ in the cytosol. MAR07163 (EC 3.1.11.2), encoded by (RAD1 and RAD9A) or ATRIP or TREX2 or TREX1. Closed in the default model.
- 2 dADP <-> dAMP + dATP in the cytosol. MAR07802 (EC 2.7.4.3), encoded by AK5.
- dADP + UDP <-> dATP + UMP in the cytosol. MAR07869 (EC 2.7.4.14), encoded by CMPK1.
- CDP + dADP <-> CMP + dATP in the cytosol. MAR08469 (EC 2.7.4.14), encoded by CMPK1.
- CDP + UDP <-> CTP + UMP in the cytosol. MAR07863 (EC 2.7.4.14), encoded by CMPK1.
- 0.18 ATP + 0.3 CTP + 0.34 GTP + 0.18 UTP -> PPi + RNA in the cytosol. MAR07161 (EC 2.7.7.6, 2.7.7.19, 2.7.7.52), encoded by (POLR3G or POLR3GL) and (PAPOLA or PAPOLG or TENT2 or PAPOLB) and (TUT7 or TUT4 or TUT1) and POLR2J and POLR3B and POLR2B and POLR3E and POLR1H and POLR1A and POLR2E and POLRMT and POLR2F and POLR3H and POLR2C and POLR2I and MTPAP and POLR1B and POLR3F and POLR1E and POLR2D and POLR2K and POLR3A and POLR3K and POLR2H and POLR2G and POLR3D and POLR1C and POLR2L and POLR2A and POLR3C and POLR1D.
- H2O + RNA -> 0.18 AMP + 0.3 CMP + 0.34 GMP + H+ + 0.18 UMP in the cytosol. MAR07164 (EC 3.1.11.2), encoded by (RAD1 and RAD9A) or ATRIP or TREX2 or TREX1. Closed in the default model.
- 2 UDP <-> UMP + UTP in the cytosol. MAR07865 (EC 2.7.4.14), encoded by CMPK1.
- GDP + UDP <-> GTP + UMP in the cytosol. MAR07867 (EC 2.7.4.14), encoded by CMPK1.
- dCDP + UDP <-> dCTP + UMP in the cytosol. MAR07871 (EC 2.7.4.14), encoded by CMPK1.
- CDP + dCDP <-> CMP + dCTP in the cytosol. MAR08471 (EC 2.7.4.14), encoded by CMPK1.
- dGDP + UDP <-> dGTP + UMP in the cytosol. MAR07873 (EC 2.7.4.14), encoded by CMPK1.
- CDP + dGDP <-> CMP + dGTP in the cytosol. MAR08448 (EC 2.7.4.14), encoded by CMPK1.
- dCDP + UDP <-> dCMP + UTP in the cytosol. MAR08456 (EC 2.7.4.14), encoded by CMPK1.
- dCDP + GDP <-> dCMP + GTP in the cytosol. MAR08461 (EC 2.7.4.3), encoded by AK5.
- CDP + dCDP <-> CTP + dCMP in the cytosol. MAR08463 (EC 2.7.4.14), encoded by CMPK1.
- 2 CDP <-> CMP + CTP in the cytosol. MAR08465 (EC 2.7.4.14), encoded by CMPK1.
- CDP + UDP <-> CMP + UTP in the cytosol. MAR08467 (EC 2.7.4.14), encoded by CMPK1.
- ATP + deoxyguanosine -> ADP + dGMP + H+ in the mitochondria. MAR04601 (EC 2.7.1.113), encoded by DGUOK. PMID 15748706.
- dADP + dGDP <-> dATP + dGMP in the mitochondria. MAR08481, no gene assigned.
- ATP + deoxyadenosine -> ADP + dAMP + H+ in the cytosol. MAR04633 (EC 2.7.1.76), encoded by ADA. PMID 11812127, 202960.
- 10-formyl-THF + GAR -> H+ + N-formyl-GAR + THF in the cytosol. MAR04806 (EC 2.1.2.2), encoded by GART. PMID 11381136, 4084560, 9265631.
- guanosine + H2O -> NH3 + xanthosine in the cytosol. MAR05394 (EC 3.5.4.15), no gene assigned. PMID 10348987, 14725335. Closed in the default model.
- 0.18 ADP + 0.3 CDP + 0.34 GDP + 0.18 UDP -> Pi + RNA in the cytosol. MAR07162 (EC 2.7.7.8), encoded by (POLR3G or POLR3GL) and (PAPOLA or PAPOLG or TENT2 or PAPOLB) and (TUT7 or TUT4 or TUT1) and POLR2J and POLR3B and POLR2B and POLR3E and POLR1H and POLR1A and POLR2E and POLRMT and POLR2F and POLR3H and POLR2C and POLR2I and MTPAP and POLR1B and POLR3F and POLR1E and POLR2D and POLR2K and POLR3A and POLR3K and POLR2H and POLR2G and POLR3D and POLR1C and POLR2L and POLR2A and POLR3C and POLR1D.
- AMP + H2O -> adenosine + Pi in the lysosome. MAR07713 (EC 3.1.3.5), encoded by NT5C2 or NT5C1A or NT5C3A or NT5C or NT5E or NT5C3B or NT5C1B or NT5M or NT5C1B-RDH14.
- H2O + UMP -> Pi + uridine in the lysosome. MAR07716 (EC 3.1.3.5), encoded by NT5C2 or NT5C1A or NT5C3A or NT5C or NT5E or NT5C3B or NT5C1B or NT5M or NT5C1B-RDH14.
- CMP + H2O -> cytidine + Pi in the lysosome. MAR07721 (EC 3.1.3.5), encoded by NT5C2 or NT5C1A or NT5C3A or NT5C or NT5E or NT5C3B or NT5C1B or NT5M or NT5C1B-RDH14.
- dTMP + H2O -> Pi + thymidine in the lysosome. MAR07725 (EC 3.1.3.-), encoded by NT5C2 or NT5C1A or NT5C3A or NT5C or NT5E or NT5C3B or NT5C1B or NT5M or NT5C1B-RDH14.
- GMP + H2O -> guanosine + Pi in the lysosome. MAR07728 (EC 3.1.3.5), encoded by NT5C2 or NT5C1A or NT5C3A or NT5C or NT5E or NT5C3B or NT5C1B or NT5M or NT5C1B-RDH14.
- ADP + GDP <-> AMP + GTP in the cytosol. MAR07800 (EC 2.7.4.3), encoded by AK5.
- ADP + GDP <-> AMP + GTP in the mitochondria. MAR07801 (EC 2.7.4.10), encoded by AK3.
- 2 UDP <-> UMP + UTP in the nucleus. MAR07866 (EC 2.7.4.14), encoded by CMPK1.
- CDP + UDP <-> CTP + UMP in the nucleus. MAR07864 (EC 2.7.4.14), encoded by CMPK1.
- ADP + CTP -> ATP + CDP in the nucleus. MAR07885 (EC 2.7.4.6), encoded by NME1-NME2 or NME1 or NME2. Closed in the default model.
- CDP + dGDP <-> CMP + dGTP in the nucleus. MAR08449 (EC 2.7.4.14), encoded by CMPK1.
- dGDP + UDP <-> dGTP + UMP in the nucleus. MAR07874 (EC 2.7.4.14), encoded by CMPK1.
- ADP + dGTP -> ATP + dGDP in the nucleus. MAR07888 (EC 2.7.4.6), encoded by NME1-NME2 or NME1 or NME2. Closed in the default model.
- dCDP + dGDP <-> dCMP + dGTP in the nucleus. MAR08451 (EC 2.7.4.14), encoded by CMPK1.
- 2 dCDP <-> dCMP + dCTP in the nucleus. MAR08453 (EC 2.7.4.14), encoded by CMPK1.
- dADP + dCDP <-> dATP + dCMP in the nucleus. MAR08455 (EC 2.7.4.14), encoded by CMPK1.
- dADP + UDP <-> dATP + UMP in the nucleus. MAR07870 (EC 2.7.4.14), encoded by CMPK1.
- ADP + dATP -> ATP + dADP in the nucleus. MAR07892 (EC 2.7.4.6), encoded by NME1-NME2 or NME1 or NME2. Closed in the default model.
- CDP + dADP <-> CMP + dATP in the nucleus. MAR08470 (EC 2.7.4.14), encoded by CMPK1.
- GDP + UDP <-> GTP + UMP in the nucleus. MAR07868 (EC 2.7.4.14), encoded by CMPK1.
- dCDP + UDP <-> dCTP + UMP in the nucleus. MAR07872 (EC 2.7.4.14), encoded by CMPK1.
- ADP + dCTP -> ATP + dCDP in the nucleus. MAR07891 (EC 2.7.4.6), encoded by NME1-NME2 or NME1 or NME2. Closed in the default model.
- dCDP + UDP <-> dCMP + UTP in the nucleus. MAR08457 (EC 2.7.4.14), encoded by CMPK1.
- ADP + dCDP <-> ATP + dCMP in the nucleus. MAR08459 (EC 2.7.4.14), encoded by CMPK1.
- CDP + dCDP <-> CTP + dCMP in the nucleus. MAR08460 (EC 2.7.4.14), encoded by CMPK1.
- 2 CDP <-> CMP + CTP in the nucleus. MAR08466 (EC 2.7.4.14), encoded by CMPK1.
- dCDP + GDP <-> dCMP + GTP in the nucleus. MAR08462 (EC 2.7.4.14), encoded by CMPK1.
- ADP + dCMP + H+ <-> ATP + deoxycytidine in the nucleus. MAR08478 (EC 2.7.1.74), encoded by DCK.
- dCMP + H+ + UDP <-> deoxycytidine + UTP in the nucleus. MAR08479 (EC 2.7.1.74), encoded by DCK.
- deoxycytidine + H2O -> deoxyuridine + NH3 in the nucleus. MAR08480 (EC 3.5.4.5), encoded by AICDA.
- ADP + UTP -> ATP + UDP in the nucleus. MAR07884 (EC 2.7.4.6), encoded by NME1-NME2 or NME1 or NME2. Closed in the default model.
- CDP + UDP <-> CMP + UTP in the nucleus. MAR08468 (EC 2.7.4.14), encoded by CMPK1.
- CDP + dCDP <-> CMP + dCTP in the nucleus. MAR08472 (EC 2.7.4.14), encoded by CMPK1.
- ADP + UDP <-> ATP + UMP in the nucleus. MAR07876 (EC 2.7.4.14), encoded by CMPK1.
- ADP + CDP <-> ATP + CMP in the nucleus. MAR08458 (EC 2.7.4.14), encoded by CMPK1.
- CDP + GDP <-> CMP + GTP in the nucleus. MAR08464 (EC 2.7.4.14), encoded by CMPK1.
- ADP + UDP <-> ATP + UMP in the mitochondria. MAR07875 (EC 2.7.4.14), encoded by CMPK2.
- H2O + UMP -> Pi + uridine in the mitochondria. MAR07717, encoded by NT5C2 or NT5C1A or NT5C3A or NT5C or NT5E or NT5C3B or NT5C1B or NT5M or NT5C1B-RDH14.
- ADP + dITP -> ATP + dIDP in the cytosol. MAR07878 (EC 2.7.4.6), encoded by NME1-NME2 or NME3 or NME4 or NME5 or NME7 or NME6 or NME1 or NME2. Closed in the default model.
- dITP + H2O -> dIMP + H+ + PPi in the cytosol. MAR07879 (EC 3.6.1.19), encoded by ITPA.
- dIMP + H2O -> deoxyinosine + Pi in the cytosol. MAR07880 (EC 3.1.3.-), encoded by NT5C.
- ADP + dITP -> ATP + dIDP in the nucleus. MAR07881 (EC 2.7.4.6), encoded by NME1-NME2 or NME1 or NME2. Closed in the default model.
- ADP + GTP -> ATP + GDP in the nucleus. MAR07882 (EC 2.7.4.6), encoded by NME1-NME2 or NME1 or NME2. Closed in the default model.
- ADP + UTP <-> ATP + UDP in the mitochondria. MAR07883 (EC 2.7.4.6), encoded by NME1-NME2 or NME3 or NME4 or NME5 or NME7 or AK9 or NME6 or NME1 or NME2.
- ADP + dTTP <-> ATP + dTDP in the mitochondria. MAR07886 (EC 2.7.4.6), encoded by NME1-NME2 or NME3 or NME4 or NME5 or NME7 or AK9 or NME6 or NME1 or NME2.
- ADP + dTTP -> ATP + dTDP in the nucleus. MAR07887 (EC 2.7.4.6), encoded by NME1-NME2 or NME1 or NME2. Closed in the default model.
- ADP + dUTP -> ATP + dUDP in the nucleus. MAR07889 (EC 2.7.4.6), encoded by NME1-NME2 or NME1 or NME2. Closed in the default model.
- ADP + dCTP <-> ATP + dCDP in the mitochondria. MAR07890 (EC 2.7.4.6), encoded by NME1-NME2 or NME3 or NME4 or NME5 or NME7 or AK9 or NME6 or NME1 or NME2.
- ADP + ITP -> ATP + IDP in the nucleus. MAR07893 (EC 2.7.4.6), encoded by NME1-NME2 or NME1 or NME2. Closed in the default model.
- cGMP + H2O -> GMP + H+ in the nucleus. MAR08083 (EC 3.1.4.35), encoded by PDE4A or PDE8A or PDE6C or PDE4C or PDE10A or PDE8B or PDE4D or PDE1A or PDE1B or PDE11A or PDE6A or PDE6B or IL18BP or PDE5A or PDE6H or PDE3B or PDE1C or PDE6D or PDE9A or PDE7B or PDE3A or PDE4B or PDE6G or PDE2A or PDE7A. Closed in the default model.
- cGMP + H2O -> GMP + H+ in the Golgi apparatus. MAR08085 (EC 3.1.4.17), encoded by PDE4A or PDE8A or PDE6C or PDE4C or PDE10A or PDE8B or PDE4D or PDE1A or PDE1B or PDE11A or PDE6A or PDE6B or IL18BP or PDE5A or PDE6H or PDE3B or PDE1C or PDE6D or PDE9A or PDE7B or PDE3A or PDE4B or PDE6G or PDE2A or PDE7A. Closed in the default model.
- cAMP + H2O -> AMP + H+ in the Golgi apparatus. MAR08087 (EC 3.1.4.17), encoded by PDE4A or PDE8A or PDE6C or PDE4C or PDE10A or PDE8B or PDE4D or PDE1A or PDE1B or PDE11A or PDE6A or PDE6B or IL18BP or PDE5A or PDE6H or PDE3B or PDE1C or PDE6D or PDE9A or PDE7B or PDE3A or PDE4B or PDE6G or PDE2A or PDE7A. Closed in the default model.
- ADP-glucose + H2O -> AMP + glucose-1-phosphate + 2 H+ in the cytosol. MAR08443 (EC 3.6.1.13), encoded by NUDT5 or ADPRM or NUDT9.
- ADP-mannose + H2O -> AMP + 2 H+ + mannose-1-phosphate in the cytosol. MAR08444 (EC 3.6.1.13), encoded by NUDT5 or ADPRM or NUDT9.
- ATP + cytidine -> ADP + CMP + H+ in the mitochondria. MAR08445, encoded by UCK1 or UCK2 or UCKL1.
- cytidine + H2O -> NH3 + uridine in the nucleus. MAR08446 (EC 3.5.4.5), encoded by AICDA.
- deoxyadenosine + H2O -> deoxyinosine + NH3 in the extracellular. MAR08473 (EC 3.5.4.4), encoded by ADA.
- ATP + 2 H2O -> AMP + 2 H+ + 2 Pi in the extracellular. MAR08474 (EC 3.6.1.5, 3.6.1.6, 3.6.1.42), encoded by ENTPD2 or ENTPD1 or ENTPD3 or CANT1 or ENTPD5 or ENTPD8 or ENTPD4 or ENTPD6. Closed in the default model.
- ADP + dCMP + H+ <-> ATP + deoxycytidine in the mitochondria. MAR08477, encoded by DCK.
- H+ + NADPH + oxidized thioredoxin -> NADP+ + thioredoxin in the mitochondria. MAR08482 (EC 1.8.1.9), encoded by TXNRD2 or TXNRD3 or TXNRD1. Closed in the default model.
- dUTP + H2O -> dUMP + H+ + PPi in the nucleus. MAR08483 (EC 3.6.1.23), encoded by DUT.
- H2O + UDP -> H+ + Pi + UMP in the Golgi apparatus. MAR08485 (EC 3.6.1.6), encoded by CANT1 or ENTPD4 or ENTPD6.
- adenosine + Pi <-> adenine + ribose-1-phosphate in the cytosol. MAR08486 (EC 2.4.2.1), encoded by PNP.
- H2O + UMP -> Pi + uridine in the extracellular. MAR08487 (EC 3.1.3.5), encoded by NT5C3A or NT5E.
- H2O + XTP -> H+ + PPi + xanthosine-5-phosphate in the cytosol. MAR08488 (EC 3.6.1.19), encoded by ITPA.
- H2O + ITP -> H+ + IMP + PPi in the cytosol. MAR08489 (EC 3.6.1.19), encoded by ITPA.
- ATP + dUMP -> ADP + dUDP in the mitochondria. MAR04640 (EC 2.7.4.4, 2.7.4.9), encoded by DTYMK. PMID 13363863, 13363863.
- ATP + deoxyuridine -> ADP + dUMP + H+ in the mitochondria. MAR06625 (EC 2.7.1.21), encoded by TK2.
- dUMP + H2O -> deoxyuridine + Pi in the mitochondria. MAR06626 (EC 3.1.3.-), encoded by NT5C or NT5M.

Genes: DUT, ITPA, CMPK1, DTYMK, ENTPD1, ENTPD3, ENTPD8, CMPK2, TK1, ADK, DCK, ENTPD2, DNM2, DNM1L, EEF1A2, DNM1, EFL1, EEF1A1, GFM2, EEF2, GFM1, CANT1, TUFM, ENTPD5, ENTPD4, ENTPD6, DNM3, UCK1, UCK2, UCKL1, PAPSS1, PAPSS2, TK2, DCTD, DCTPP1, DGUOK, ADA, UPP2, UPP1, GART, NT5C, NT5M, POLE4, POLE3, POLD1, POLD3, POLD2, POLD4, POLA2, POLA1, POLE2, POLE, REV3L, POLQ, POLB, POLI, RFC5, TENT4A, POLK, POLM, POLN, MYBBP1A, POLG, POLL, POLH, POLG2, POLR3G, POLR3GL, PAPOLA, PAPOLG, TENT2, PAPOLB, TUT7, TUT4, TUT1, POLR2J, POLR3B, POLR2B, POLR3E, POLR1H, POLR1A, POLR2E, POLRMT, POLR2F, POLR3H, POLR2C, POLR2I, MTPAP, POLR1B, POLR3F, POLR1E, POLR2D, POLR2K, POLR3A, POLR3K, POLR2H, POLR2G, POLR3D, POLR1C, POLR2L, POLR2A, POLR3C, POLR1D, RAD1, RAD9A, ATRIP, TREX2, TREX1, NT5C2, NT5C1A, NT5C3A, NT5E, NT5C3B, NT5C1B, NT5C1B-RDH14, AK5, AK3, NME1-NME2, NME3, NME4, NME5, NME7, NME6, NME1, NME2, AK9, PDE4A, PDE8A, PDE6C, PDE4C, PDE10A, PDE8B, PDE4D, PDE1A, PDE1B, PDE11A, PDE6A, PDE6B, IL18BP, PDE5A, PDE6H, PDE3B, PDE1C, PDE6D, PDE9A, PDE7B, PDE3A, PDE4B, PDE6G, PDE2A, PDE7A, NUDT5, ADPRM, NUDT9, AICDA, TXNRD2, TXNRD3, TXNRD1, PNP